One subsystem of SRR9222053.asm1 (Gibbons-Lab/2021_microbiome_course_data), a genome-scale metabolic model of an organism or community that the file does not name: 3 reactions and 1 gene.
The model file names no subsystems; reactions are grouped by the subsystem or pathway that their identifiers have in BiGG, VMH, KEGG or MetaCyc, so a group may be only a fragment of its pathway.

1. Thiamin phosphatase, EC 3.1.3.2
   H2O + Thiamin monophosphate -> Phosphate + Thiamin  (cytosol)

2. Thiamine diphosphokinase, EC 2.7.6.2
   ATP + Thiamin -> AMP + H+ + Thiamine diphosphate  (cytosol)
   Genes: k141_177_185

3. Thiaminase, EC 3.5.99.2
   H2O + Thiamin -> 4-Amino-5-hydroxymethyl-2-methylpyrimidine + 4-Methyl-5-(2-hydroxyethyl)-thiazole + H+  (cytosol)

Subsystem: Thiamine metabolism